Arginine and proline metabolism in Salmonella enterica subsp enterica serovar Heidelberg str CFSAN00322
Subsystem of AGORA2 Salmonella enterica subsp enterica serovar Heidelberg str CFSAN00322, a genome-scale metabolic model of Salmonella enterica subsp enterica serovar Heidelberg str CFSAN00322, version 2.01. It holds 33 reactions and 31 genes.

reaction | equation | compartment | EC | gene rule | PMID
5-deoxyadenosine nuclosidase | 5-Deoxyadenosine + H2O → 5-deoxyribose + Adenine | cytosol | - | - | -
acetylornithine transaminase | N(2)-acetyl-L-ornithine + 2-Oxoglutarate ⇌ 2-acetamido-5-oxopentanoate + L-glutamate | cytosol | 2.6.1.11 | 1182164.3.2561_7.peg | -
glutamate 5-kinase | ATP + L-glutamate → ADP + L-Glutamate 5-phosphate | cytosol | 2.7.2.11 | 1182164.3.4351.peg | -
Glutamate-5-semialdehyde dehydrogenase, reversible | L-Glutamate 5-phosphate + H+ + NADPH ⇌ L-Glutamate 5-semialdehyde + NADP+ + phosphate | cytosol | 1.2.1.41 | 1182164.3.4350.peg | -
ornithine transacetylase | N(2)-acetyl-L-ornithine + L-glutamate ⇌ N-acetyl-L-glutamate(2-) + Ornithine | cytosol | 2.3.1.35 | 1182164.3.2562_17.peg | -
acetylglutamate kinase | N-acetyl-L-glutamate(2-) + ATP → N-acetyl-L-gamma-glutamyl phosphate(3-) + ADP | cytosol | 2.7.2.8 | CFSAN00322_RS36370 | -
Adenosylmethionine Decarboxylase | S-Adenosyl-L-methionine + H+ → S-Adenosylmethioninamine + CO2 | cytosol | 4.1.1.50 | CFSAN00322_RS37960 | -
allophanate hydrolase | Allophanate + H2O + 3 H+ → 2 CO2 + 2 Ammonium | cytosol | 3.5.1.54 | CFSAN00322_RS41620 and CFSAN00322_RS41625 | -
amidase | 4-Guanidinobutanamide + H2O → 4-Guanidinobutanoate + Ammonium | cytosol | 3.5.1.4 | CFSAN00322_RS44680 or CFSAN00322_RS32645 | -
amidase | H2O + 2-Phenylacetamide → Ammonium + phenylacetate | cytosol | 3.5.1.4 | CFSAN00322_RS44680 or CFSAN00322_RS32645 | -
amidase | Acetamide + H2O → Acetate + Ammonium | cytosol | 3.5.1.4 | CFSAN00322_RS44680 or CFSAN00322_RS32645 | -
amidase | Acrylamide + H2O → acrylate + Ammonium | cytosol | 3.5.1.4 | CFSAN00322_RS44680 or CFSAN00322_RS32645 | -
Arginine deiminase | L-arginine + H2O → L-citrulline + Ammonium | cytosol | 3.5.3.6 | CFSAN00322_RS39605 | -
arginine decarboxylase | L-arginine + H+ → agmatinium(2+) + CO2 | cytosol | 4.1.1.19 | CFSAN00322_RS38885 or CFSAN00322_RS45735 | -
agmatinase | agmatinium(2+) + H2O → Putrescine + Urea | cytosol | 3.5.3.11 | CFSAN00322_RS45690 | -
Putrescine Transaminase | 2-Oxoglutarate + Putrescine → 4-Aminobutanal + L-glutamate | cytosol | 2.6.1.29 | CFSAN00322_RS46390 | -
Arginine succinyltransferase | L-arginine + Succinyl-CoA → CoA + H+ + N2-Succinyl-L-arginine | cytosol | 2.3.1.109 | CFSAN00322_RS35210 | -
Succinylarginine dihydrolase | 2 H2O + 2 H+ + N2-Succinyl-L-arginine → CO2 + 2 Ammonium + N2-Succinyl-L-ornithine | cytosol | 2.6.1.69 | CFSAN00322_RS35220 | -
Succinylornithine transaminase | 2-Oxoglutarate + N2-Succinyl-L-ornithine → L-glutamate + N2-Succinyl-L-glutamate 5-semialdehyde | cytosol | 2.6.1.81 | CFSAN00322_RS35205 | -
Succinylglutamic semialdehyde dehydrogenase | H2O + NAD+ + N2-Succinyl-L-glutamate 5-semialdehyde → 2 H+ + NADH + N2-Succinyl-L-glutamate | cytosol | 1.2.1.71 | CFSAN00322_RS35215 | -
Succinylglutamate desuccinylase | H2O + N2-Succinyl-L-glutamate → L-glutamate + Succinate | cytosol | 3.5.1.96 | CFSAN00322_RS35225 | -
Carbamate kinase | ATP + CO2 + Ammonium ⇌ ADP + Carbamoyl phosphate + 2 H+ | cytosol | 2.7.2.2 | CFSAN00322_RS39600 or CFSAN00322_RS32170 | -
L-Erythro-4-Hydroxyglutamate:2-Oxoglutarate Aminotransferase | 2-Oxoglutarate + erythro-4-hydroxy-L-glutamate(1-) → 4-hydroxy-2-oxoglutarate(2-) + L-glutamate | cytosol | 2.6.1.1 | CFSAN00322_RS28130 | -
2-dehydro-3-deoxy-phosphogluconate aldolase | 4-hydroxy-2-oxoglutarate(2-) ⇌ glyoxylate + Pyruvate | cytosol | 4.1.2.14 | CFSAN00322_RS36075 and (CFSAN00322_RS30300 or CFSAN00322_RS39510 or CFSAN00322_RS36075) | -
methylthioadenosine nucleosidase | 5-Methylthioadenosine + H2O → 5-Methylthio-D-ribose + Adenine | cytosol | 3.2.2.16 | CFSAN00322_RS38205 and CFSAN00322_RS38205 | -
L-ProlineNADP+ 5-oxidoreductase | NADP+ + L-proline ⇌ 1-Pyrroline-5-carboxylate + 2 H+ + NADPH | cytosol | 1.5.1.2 | CFSAN00322_RS44040 | -
L-ProlineNAD+ 5-Oxidoreductase | NAD+ + L-proline → 1-Pyrroline-5-carboxylate + 2 H+ + NADH | cytosol | 1.5.1.2, 1.5.99.8 | CFSAN00322_RS44040 | -
Proline Dehydrogenase | FAD + L-proline → 1-Pyrroline-5-carboxylate + FADH2 + H+ | cytosol | 1.5.-.-, 1.5.99.8 | CFSAN00322_RS43630 | -
Proline dehydrogenase (trans-4-Hydroxy-L-proline) | trans-4-hydroxy-L-proline + FAD ⇌ L-1-Pyrroline-3-hydroxy-5-carboxylate + FADH2 + H+ | cytosol | 1.5.99.8 | CFSAN00322_RS43630 | -
Glutathionylspermidine amidase | Glutathionylspermidine + H2O → Reduced glutathione + Spermidine | cytosol | 3.5.1.78 | CFSAN00322_RS45990 | -
Glutathionylspermidine synthetase | ATP + Reduced glutathione + Spermidine → ADP + Glutathionylspermidine + H+ + phosphate | cytosol | 6.3.1.8 | CFSAN00322_RS45990 | -
Spermidine acetyltransferase | Acetyl-CoA + Spermidine → N(1)-acetylspermidinium(2+) + CoA + H+ | cytosol | 2.3.1.57 | CFSAN00322_RS37110 | -
Spermidine acetyltransferase (N8) | Acetyl-CoA + Spermidine → CoA + H+ + N(8)-acetylspermidinium(2+) | cytosol | 2.3.1.57, 2.6.1.29 | CFSAN00322_RS37110 | -